Pathway: Cyanoamino acid metabolism - Leclercia sp. LSNIH3
KEGG pathway leh00460
Organism: Leclercia sp. LSNIH3 (Prokaryotes > Bacteria > Enterobacteria > Leclercia)
Genes are placed on KEGG's reference pathway by orthology. The organism may not use every step.
Class: Metabolism > Metabolism of other amino acids

## Reactions
- L-Aspartate => L-Asparagine. ATP + L-Aspartate + Ammonia <=> AMP + Diphosphate + L-Asparagine (R00483, EC 6.3.1.1). Catalysed by aspartate--ammonia ligase: C3F35_11810.
- L-Asparagine => L-Aspartate. L-Asparagine + H2O <=> L-Aspartate + Ammonia (R00485, EC 3.5.1.1). Catalysed by L-asparaginase: C3F35_02295; L-asparaginase / beta-aspartyl-peptidase: C3F35_04530.
- 3-Cyano-L-alanine => gamma-Glutamyl-beta-cyanoalanine. 3-Cyano-L-alanine + L-Glutamate <=> gamma-Glutamyl-beta-cyanoalanine + H2O (R03970, EC 2.3.2.2). Catalysed by gamma-glutamyltranspeptidase / glutathione hydrolase: C3F35_13385.
- 3-Aminopropiononitrile => gamma-Glutamyl-beta-aminopropiononitrile. 3-Aminopropiononitrile + L-Glutamate <=> gamma-Glutamyl-beta-aminopropiononitrile + H2O (R03971, EC 2.3.2.2). Catalysed by gamma-glutamyltranspeptidase / glutathione hydrolase: C3F35_13385.
- Dhurrin => (S)-4-Hydroxymandelonitrile. Dhurrin + H2O <=> (S)-4-Hydroxymandelonitrile + beta-D-Glucose (R10035, EC 3.2.1.21). Catalysed by beta-glucosidase: C3F35_19510.
- Glycine <=> L-Serine. 5,10-Methylenetetrahydrofolate + Glycine + H2O <=> Tetrahydrofolate + L-Serine (R00945, EC 2.1.2.1). Catalysed by glycine hydroxymethyltransferase: C3F35_17745.
- Prunasin => Mandelonitrile. Prunasin + H2O <=> Mandelonitrile + D-Glucose (R02558, EC 3.2.1.21). Catalysed by beta-glucosidase: C3F35_19510.
- Amygdalin => Prunasin. Prunasin + D-Glucose <=> Amygdalin + H2O (R02985, EC 3.2.1.21). Catalysed by beta-glucosidase: C3F35_19510.
- Lotaustralin => (2R)-2-Hydroxy-2-methylbutanenitrile. Lotaustralin + H2O <=> (2R)-2-Hydroxy-2-methylbutanenitrile + beta-D-Glucose (R10039, EC 3.2.1.21). Catalysed by beta-glucosidase: C3F35_19510.
- Linamarin => Acetone cyanohydrin. Linamarin + H2O <=> Acetone cyanohydrin + beta-D-Glucose (R10040, EC 3.2.1.21). Catalysed by beta-glucosidase: C3F35_19510.
